Histidine metabolism in an organism or community that the file does not name
Subsystem of Shewanella_sp_A9_bc55_testmultiplegenomes (TheMEMOLab/SalmonMicrobialGenomeAtlas_SMGA), a genome-scale metabolic model of an organism or community that the file does not name. It holds 15 reactions and 16 genes.
The model file names no subsystems; reactions are grouped by the subsystem or pathway that their identifiers have in BiGG, VMH, KEGG or MetaCyc, so a group may be only a fragment of its pathway.

- ATP + 5-Phospho-alpha-D-ribose 1-diphosphate -> H+ + Diphosphate + 1-(5-Phosphoribosyl)-ATP in the cytosol. 1 5 phospho D ribosyl ATP diphosphate phospho alpha D ribosyl transferase (EC 2.4.2.17), encoded by Shewanella_sp._A9_bc55__testmultiplegenomes.RAST.CDS.992.
- H2O + 1-(5-Phosphoribosyl)-ATP -> 2 H+ + Diphosphate + 1-(5-Phosphoribosyl)-AMP in the cytosol. Phosphoribosyl ATP pyrophosphohydrolase (EC 3.6.1.31), encoded by Shewanella_sp._A9_bc55__testmultiplegenomes.RAST.CDS.1000.
- H2O + 1-(5-Phosphoribosyl)-AMP <-> 1-(5-Phosphoribosyl)-5-[(5-phosphoribosylamino)methylideneamino]imidazole-4-carboxamide in the cytosol. 1 5 phospho D ribosyl AMP 1 6 hydrolase (EC 3.5.4.19), encoded by Shewanella_sp._A9_bc55__testmultiplegenomes.RAST.CDS.1000.
- H+ + 1-(5-Phosphoribosyl)-5-[(5-phosphoribosylamino)methylideneamino]imidazole-4-carboxamide <-> 5-[(5-phospho-1-deoxyribulos-1-ylamino)methylideneamino]-1-(5-phosphoribosyl)imidazole-4-carboxamide in the cytosol. N 5 Phospho D ribosylformimino 5 amino 1 5 phospho D ribosyl 4 imidazolecarboxamide ketol isomerase (EC 5.3.1.16), encoded by Shewanella_sp._A9_bc55__testmultiplegenomes.RAST.CDS.997.
- L-Glutamine + 5-[(5-phospho-1-deoxyribulos-1-ylamino)methylideneamino]-1-(5-phosphoribosyl)imidazole-4-carboxamide -> 2 H+ + L-Glutamate + D-erythro-1-(Imidazol-4-yl)glycerol 3-phosphate + 5-Amino-1-(5-Phospho-D-ribosyl)imidazole-4-carboxamide in the cytosol. R04558 (EC 2.4.2.-, 4.1.3.-, 4.3.2.10), encoded by Shewanella_sp._A9_bc55__testmultiplegenomes.RAST.CDS.996 or (Shewanella_sp._A9_bc55__testmultiplegenomes.RAST.CDS.999 or Shewanella_sp._A9_bc55__testmultiplegenomes.RAST.CDS.998).
- D-erythro-1-(Imidazol-4-yl)glycerol 3-phosphate -> H2O + 3-(Imidazol-4-yl)-2-oxopropyl phosphate in the cytosol. D erythro 1 Imidazol 4 ylglycerol 3 phosphate hydro lyase (EC 4.2.1.19), encoded by Shewanella_sp._A9_bc55__testmultiplegenomes.RAST.CDS.995.
- 2-Oxoglutarate + L-Histidinol phosphate <-> L-Glutamate + 3-(Imidazol-4-yl)-2-oxopropyl phosphate in the cytosol. 5 Amino 2 oxopentanoate 2 oxoglutarate aminotransferase (EC 2.6.1.9), encoded by Shewanella_sp._A9_bc55__testmultiplegenomes.RAST.CDS.994.
- L-Glutamate + Formamide -> H2O + N-Formimidoyl-L-glutamate in the cytosol. N Formimino L glutamate formiminohydrolase (EC 3.5.3.8), encoded by Shewanella_sp._A9_bc55__testmultiplegenomes.RAST.CDS.3718.
- H2O + H+ + 4-Imidazolone-5-propanoate -> N-Formimidoyl-L-glutamate in the cytosol. 4 imidazolone 5 propanoate amidohydrolase (EC 3.5.2.7), encoded by Shewanella_sp._A9_bc55__testmultiplegenomes.RAST.CDS.2926.
- H+ + 4-Imidazolone-5-propanoate <-> H2O + Urocanate in the cytosol. 4 5 Dihydro 4 oxo 5 imidazolepropanoate hydro lyase (EC 4.2.1.49), encoded by Shewanella_sp._A9_bc55__testmultiplegenomes.RAST.CDS.2924.
- H2O + L-Histidinol phosphate -> Phosphate + L-Histidinol in the cytosol. L Histidinol phosphate phosphohydrolase (EC 3.1.3.15), encoded by Shewanella_sp._A9_bc55__testmultiplegenomes.RAST.CDS.995.
- Nicotinamide adenine dinucleotide + L-Histidinol <-> H+ + Nicotinamide adenine dinucleotide - reduced + histl_L in the cytosol. L Histidinol NAD plus oxidoreductase (EC 1.1.1.23), encoded by Shewanella_sp._A9_bc55__testmultiplegenomes.RAST.CDS.993.
- H2O + Nicotinamide adenine dinucleotide + histl_L -> 2 H+ + Nicotinamide adenine dinucleotide - reduced + L-Histidine in the cytosol. L histidinal NAD plus oxidoreductase (EC 1.1.1.23), encoded by Shewanella_sp._A9_bc55__testmultiplegenomes.RAST.CDS.993.
- L-Histidine -> Ammonium + Urocanate in the cytosol. L histidine ammonia lyase urocanate forming (EC 4.3.1.3), encoded by Shewanella_sp._A9_bc55__testmultiplegenomes.RAST.CDS.2923.
- H2O + Nicotinamide adenine dinucleotide + Imidazole-4-acetaldehyde -> 2 H+ + Nicotinamide adenine dinucleotide - reduced + Imidazole-4-acetate in the cytosol. Imidazole acetaldehyde NAD plus oxidoreductase (EC 1.2.1.3), encoded by Shewanella_sp._A9_bc55__testmultiplegenomes.RAST.CDS.1793 or Shewanella_sp._A9_bc55__testmultiplegenomes.RAST.CDS.613 or Shewanella_sp._A9_bc55__testmultiplegenomes.RAST.CDS.2640.

Genes: Shewanella_sp._A9_bc55__testmultiplegenomes.RAST.CDS.992, Shewanella_sp._A9_bc55__testmultiplegenomes.RAST.CDS.993, Shewanella_sp._A9_bc55__testmultiplegenomes.RAST.CDS.2923, Shewanella_sp._A9_bc55__testmultiplegenomes.RAST.CDS.3718, Shewanella_sp._A9_bc55__testmultiplegenomes.RAST.CDS.2926, Shewanella_sp._A9_bc55__testmultiplegenomes.RAST.CDS.2924, Shewanella_sp._A9_bc55__testmultiplegenomes.RAST.CDS.995, Shewanella_sp._A9_bc55__testmultiplegenomes.RAST.CDS.994, Shewanella_sp._A9_bc55__testmultiplegenomes.RAST.CDS.1000, Shewanella_sp._A9_bc55__testmultiplegenomes.RAST.CDS.1793, Shewanella_sp._A9_bc55__testmultiplegenomes.RAST.CDS.613, Shewanella_sp._A9_bc55__testmultiplegenomes.RAST.CDS.2640, Shewanella_sp._A9_bc55__testmultiplegenomes.RAST.CDS.996, Shewanella_sp._A9_bc55__testmultiplegenomes.RAST.CDS.999, Shewanella_sp._A9_bc55__testmultiplegenomes.RAST.CDS.998, Shewanella_sp._A9_bc55__testmultiplegenomes.RAST.CDS.997